Fatty acid biosynthesis in Taylorella equigenitalis ATCC 35865
Subsystem of Path2Models BMID000000142776, a genome-scale metabolic model of Taylorella equigenitalis ATCC 35865. It holds 42 reactions and 10 genes.
The model assigns no subsystems; reactions are grouped by the KEGG pathway of their KEGG reaction, so a group may be only a fragment of its pathway. Arrows are two-way because the pipeline did not curate directions.

- H(+) + NADH(2-) + (2E)-Octadecenoyl-[acp] ⇌ Octadecanoyl-[acyl-carrier protein] + NAD(+) in the intracellular. R07765 (EC 1.3.1.93), encoded by KUI_0318.
- H(+) + NADH(2-) + trans-Hexadec-2-enoyl-[acp] ⇌ NAD(+) + palmitoyl-[acyl-carrier protein] in the intracellular. Hexadecanoyl-[acyl-carrier protein]:malonyl-CoA C-acyltransferase(decarboxylating, oxoacyl- and enoyl-reducing) (EC 1.3.1.9, 2.3.1.86), encoded by KUI_0318.
- CO(2) + 3-Oxostearoyl-[acp] + holo-[acyl-carrier protein] ⇌ carboxyacetyl-[acyl-carrier protein] + palmitoyl-[acyl-carrier protein] in the intracellular. R07762 (EC 2.3.1.179, 2.3.1.199, 2.3.1.41), encoded by KUI_0501.
- H(+) + trans-Hexadec-2-enoyl-[acp] + NADPH ⇌ NADP(+) + palmitoyl-[acyl-carrier protein] in the intracellular. Hexadecanoyl-[acyl-carrier protein:malonyl-CoA C-acyltransferase(decarboxylating, oxoacyl- and enoyl-reducing and thioester-hydrolysing) (EC 1.3.1.10, 2.3.1.85), encoded by KUI_0318.
- H(+) + 3-Oxostearoyl-[acp] + NADPH ⇌ 3-Hydroxyoctadecanoyl-[acp] + NADP(+) in the intracellular. R07763 (EC 1.1.1.100), encoded by KUI_0499.
- H2O + (2E)-Octadecenoyl-[acp] ⇌ 3-Hydroxyoctadecanoyl-[acp] in the intracellular. R07764 (EC 4.2.1.134), encoded by KUI_0805.
- H(+) + 3-oxopalmitoyl-[acyl-carrier protein] + NADPH ⇌ (3R)-3-Hydroxypalmitoyl-[acyl-carrier protein] + NADP(+) in the intracellular. (3R)-3-Hydroxypalmitoyl-[acyl-carrier-protein]:NADP+ oxidoreductase (EC 1.1.1.100, 2.3.1.85, 2.3.1.86), encoded by KUI_0499.
- H2O + trans-Hexadec-2-enoyl-[acp] ⇌ (3R)-3-Hydroxypalmitoyl-[acyl-carrier protein] in the intracellular. (3R)-3-Hydroxypalmitoyl-[acyl-carrier-protein] hydro-lyase (EC 2.3.1.85, 2.3.1.86, 4.2.1.59, 4.2.1.61), encoded by KUI_0805.
- H(+) + 3-Oxotetradecanoyl-[acp] + NADPH ⇌ (3R)-3-Hydroxytetradecanoyl-[acyl-carrier protein] + NADP(+) in the intracellular. (3R)-3-Hydroxytetradecanoyl-[acyl-carrier-protein]:NADP+ oxidoreductase (EC 1.1.1.100, 2.3.1.85, 2.3.1.86), encoded by KUI_0499.
- H2O + trans-Tetradec-2-enoyl-[acp] ⇌ (3R)-3-Hydroxytetradecanoyl-[acyl-carrier protein] in the intracellular. (3R)-3-Hydroxypalmitoyl-[acyl-carrier-protein] hydro-lyase (EC 2.3.1.85, 2.3.1.86, 4.2.1.59, 4.2.1.61), encoded by KUI_0805.
- H(+) + 3-Oxododecanoyl-[acp] + NADPH ⇌ (R)-3-Hydroxydodecanoyl-[acp] + NADP(+) in the intracellular. (3R)-3-Hydroxydodecanoyl-[acyl-carrier-protein]:NADP+ oxidoreductase (EC 1.1.1.100, 2.3.1.85, 2.3.1.86), encoded by KUI_0499.
- H2O + trans-Dodec-2-enoyl-[acp] ⇌ (R)-3-Hydroxydodecanoyl-[acp] in the intracellular. (3R)-3-Hydroxybutanoyl-[acyl-carrier-protein] hydro-lyase (EC 2.3.1.85, 2.3.1.86, 4.2.1.58, 4.2.1.59, 4.2.1.60, 4.2.1.61), encoded by KUI_0805.
- H(+) + 3-Oxodecanoyl-[acp] + NADPH ⇌ (3R)-3-Hydroxydecanoyl-[acyl-carrier protein] + NADP(+) in the intracellular. (3R)-3-Hydroxydecanoyl-[acyl-carrier-protein]:NADP+ oxidoreductase (EC 1.1.1.100, 2.3.1.85, 2.3.1.86), encoded by KUI_0499.
- H2O + trans-Dec-2-enoyl-[acp] ⇌ (3R)-3-Hydroxydecanoyl-[acyl-carrier protein] in the intracellular. (3R)-3-Hydroxybutanoyl-[acyl-carrier-protein] hydro-lyase (EC 2.3.1.85, 2.3.1.86, 4.2.1.58, 4.2.1.59, 4.2.1.60, 4.2.1.61), encoded by KUI_0805.
- H(+) + 3-Oxooctanoyl-[acp] + NADPH ⇌ (3R)-3-Hydroxyoctanoyl-[acyl-carrier protein] + NADP(+) in the intracellular. (3R)-3-Hydroxyoctanoyl-[acyl-carrier-protein]:NADP+ oxidoreductase (EC 1.1.1.100, 2.3.1.85, 2.3.1.86), encoded by KUI_0499.
- H2O + trans-Oct-2-enoyl-[acp] ⇌ (3R)-3-Hydroxyoctanoyl-[acyl-carrier protein] in the intracellular. (3R)-3-Hydroxybutanoyl-[acyl-carrier-protein] hydro-lyase (EC 2.3.1.85, 2.3.1.86, 4.2.1.58, 4.2.1.59, 4.2.1.61), encoded by KUI_0805.
- H(+) + 3-Oxohexanoyl-[acp] + NADPH ⇌ (R)-3-Hydroxyhexanoyl-[acp] + NADP(+) in the intracellular. (3R)-3-Hydroxyhexanoyl-[acyl-carrier-protein]:NADP+ oxidoreductase (EC 1.1.1.100, 2.3.1.85, 2.3.1.86), encoded by KUI_0499.
- H2O + trans-Hex-2-enoyl-[acp] ⇌ (R)-3-Hydroxyhexanoyl-[acp] in the intracellular. (3R)-3-Hydroxybutanoyl-[acyl-carrier-protein] hydro-lyase (EC 2.3.1.85, 2.3.1.86, 4.2.1.58, 4.2.1.59), encoded by KUI_0805.
- H(+) + acetoacetyl-[acyl-carrier protein] + NADPH ⇌ NADP(+) + (3R)-3-Hydroxybutanoyl-[acyl-carrier protein] in the intracellular. (3R)-3-Hydroxybutanoyl-[acyl-carrier protein]:NADP+ oxidoreductase (EC 1.1.1.100, 2.3.1.85, 2.3.1.86), encoded by KUI_0499.
- H2O + But-2-enoyl-[acyl-carrier protein] ⇌ (3R)-3-Hydroxybutanoyl-[acyl-carrier protein] in the intracellular. (3R)-3-Hydroxybutanoyl-[acyl-carrier-protein] hydro-lyase (EC 4.2.1.58, 4.2.1.59), encoded by KUI_0805.
- H(+) + trans-Tetradec-2-enoyl-[acp] + NADPH ⇌ NADP(+) + myristoyl-[acyl-carrier protein] in the intracellular. Tetradecanoyl-[acyl-carrier protein]:malonyl-CoA C-acyltransferase(decarboxylating, oxoacyl- and enoyl-reducing and thioester-hydrolysing) (EC 1.3.1.10, 2.3.1.85), encoded by KUI_0318.
- CO(2) + 3-oxopalmitoyl-[acyl-carrier protein] + holo-[acyl-carrier protein] ⇌ carboxyacetyl-[acyl-carrier protein] + myristoyl-[acyl-carrier protein] in the intracellular. Tetradecanoyl-[acyl-carrier protein]:malonyl-[acyl-carrier-protein] C-acyltransferase (decarboxylating) (EC 2.3.1.179, 2.3.1.180, 2.3.1.41, 2.3.1.85, 2.3.1.86), encoded by KUI_0501.
- acetyl-[acyl-carrier protein] + carboxyacetyl-[acyl-carrier protein] ⇌ acetoacetyl-[acyl-carrier protein] + CO(2) + holo-[acyl-carrier protein] in the intracellular. Acyl-[acyl-carrier-protein]:malonyl-[acyl-carrier-protein] C-acyltransferase (decarboxylating) (EC 2.3.1.179, 2.3.1.180, 2.3.1.41, 2.3.1.85, 2.3.1.86), encoded by KUI_0497 or KUI_0501.
- CoA + acetyl-[acyl-carrier protein] ⇌ acetyl-CoA(4-) + holo-[acyl-carrier protein] in the intracellular. acetyl-CoA:[acyl-carrier-protein] S-acetyltransferase (EC 2.3.1.179, 2.3.1.180, 2.3.1.38, 2.3.1.41, 2.3.1.85, 2.3.1.86), encoded by KUI_0497.
- CO(2) + 3-Oxotetradecanoyl-[acp] + holo-[acyl-carrier protein] ⇌ carboxyacetyl-[acyl-carrier protein] + a dodecanoyl-[acp] in the intracellular. dodecanoyl-[acyl-carrier-protein]:malonyl-[acyl-carrier-protein] C-acyltransferase (decarboxylating) (EC 2.3.1.179, 2.3.1.180, 2.3.1.41, 2.3.1.85, 2.3.1.86), encoded by KUI_0501.
- H(+) + NADH(2-) + trans-Dodec-2-enoyl-[acp] ⇌ a dodecanoyl-[acp] + NAD(+) in the intracellular. Dodecanoyl-[acyl-carrier protein]:malonyl-CoA C-acyltransferase(decarboxylating, oxoacyl- and enoyl-reducing) (EC 1.3.1.9, 2.3.1.86), encoded by KUI_0318.
- H(+) + trans-Dodec-2-enoyl-[acp] + NADPH ⇌ NADP(+) + a dodecanoyl-[acp] in the intracellular. Dodecanoyl-[acyl-carrier protein]: malonyl-CoA C-acyltransferase(decarboxylating, oxoacyl- and enoyl-reducing and thioester-hydrolysing) (EC 1.3.1.10, 2.3.1.85), encoded by KUI_0318.
- H(+) + trans-Dec-2-enoyl-[acp] + NADPH ⇌ decanoyl-[acyl-carrier protein] + NADP(+) in the intracellular. Decanoyl-[acyl-carrier protein]:malonyl-CoA C-acyltransferase(decarboxylating, oxoacyl- and enoyl-reducing and thioester-hydrolysing) (EC 1.3.1.10, 2.3.1.85), encoded by KUI_0318.
- CO(2) + 3-Oxododecanoyl-[acp] + holo-[acyl-carrier protein] ⇌ decanoyl-[acyl-carrier protein] + carboxyacetyl-[acyl-carrier protein] in the intracellular. Decanoyl-[acyl-carrier protein]:malonyl-[acyl-carrier-protein] C-acyltransferase (decarboxylating) (EC 2.3.1.179, 2.3.1.180, 2.3.1.41, 2.3.1.85, 2.3.1.86), encoded by KUI_0501.
- H(+) + NADH(2-) + trans-Dec-2-enoyl-[acp] ⇌ decanoyl-[acyl-carrier protein] + NAD(+) in the intracellular. Decanoyl-[acyl-carrier protein]:malonyl-CoA C-acyltransferase(decarboxylating, oxoacyl- and enoyl-reducing) (EC 1.3.1.9, 2.3.1.86), encoded by KUI_0318.
- H(+) + NADH(2-) + trans-Tetradec-2-enoyl-[acp] ⇌ myristoyl-[acyl-carrier protein] + NAD(+) in the intracellular. Tetradecanoyl-[acyl-carrier protein]:malonyl-CoA C-acyltransferase(decarboxylating, oxoacyl- and enoyl-reducing) (EC 1.3.1.9, 2.3.1.86), encoded by KUI_0318.
- H(+) + NADH(2-) + trans-Oct-2-enoyl-[acp] ⇌ NAD(+) + octanoyl-[acyl-carrier protein] in the intracellular. Octanoyl-[acyl-carrier protein]:malonyl-CoA C-acyltransferase(decarboxylating, oxoacyl- and enoyl-reducing) (EC 1.3.1.9, 2.3.1.86), encoded by KUI_0318.
- H(+) + NADH(2-) + trans-Hex-2-enoyl-[acp] ⇌ Hexanoyl-[acp] + NAD(+) in the intracellular. Hexanoyl-[acyl-carrier protein]:malonyl-CoA C-acyltransferase(decarboxylating, oxoacyl- and enoyl-reducing) (EC 1.3.1.9, 2.3.1.86), encoded by KUI_0318.
- CO(2) + 3-Oxooctanoyl-[acp] + holo-[acyl-carrier protein] ⇌ carboxyacetyl-[acyl-carrier protein] + Hexanoyl-[acp] in the intracellular. hexanoyl-[acyl-carrier protein]:malonyl-[acyl-carrier-protein] C-acyltransferase (decarboxylating) (EC 2.3.1.179, 2.3.1.180, 2.3.1.41, 2.3.1.85, 2.3.1.86), encoded by KUI_0501.
- H(+) + trans-Hex-2-enoyl-[acp] + NADPH ⇌ Hexanoyl-[acp] + NADP(+) in the intracellular. Hexanoyl-[acyl-carrier protein]:oxoacyl- and enoyl-reducing and thioester-hydrolysing) (EC 1.3.1.10, 2.3.1.85), encoded by KUI_0318.
- H(+) + trans-Oct-2-enoyl-[acp] + NADPH ⇌ NADP(+) + octanoyl-[acyl-carrier protein] in the intracellular. Octanoyl-[acyl-carrier protein]:malonyl-CoA C-acyltransferase(decarboxylating, oxoacyl- and enoyl-reducing and thioester-hydrolysing) (EC 1.3.1.10, 2.3.1.85), encoded by KUI_0318.
- H(+) + But-2-enoyl-[acyl-carrier protein] + NADPH ⇌ Butyryl-[acp] + NADP(+) in the intracellular. Butyryl-[acyl-carrier protein]:malonyl-CoA C-acyltransferase(decarboxylating, oxoacyl- and enoyl-reducing and thioester-hydrolysing) (EC 1.3.1.10), encoded by KUI_0318.
- CO(2) + 3-Oxohexanoyl-[acp] + holo-[acyl-carrier protein] ⇌ carboxyacetyl-[acyl-carrier protein] + Butyryl-[acp] in the intracellular. butyryl-[acyl-carrier protein]:malonyl-[acyl-carrier-protein] C-acyltransferase (decarboxylating) (EC 2.3.1.179, 2.3.1.180, 2.3.1.41, 2.3.1.85, 2.3.1.86), encoded by KUI_0501.
- H(+) + NADH(2-) + But-2-enoyl-[acyl-carrier protein] ⇌ Butyryl-[acp] + NAD(+) in the intracellular. Butyryl-[acyl-carrier protein]:malonyl-CoA C-acyltransferase(decarboxylating, oxoacyl- and enoyl-reducing) (EC 1.3.1.9, 2.3.1.86), encoded by KUI_0318.
- CO(2) + 3-Oxodecanoyl-[acp] + holo-[acyl-carrier protein] ⇌ carboxyacetyl-[acyl-carrier protein] + octanoyl-[acyl-carrier protein] in the intracellular. Octanoyl-[acyl-carrier protein]:malonyl-[acyl-carrier-protein] C-acyltransferase (decarboxylating) (EC 2.3.1.179, 2.3.1.180, 2.3.1.41, 2.3.1.85, 2.3.1.86), encoded by KUI_0501.
- CoA + carboxyacetyl-[acyl-carrier protein] ⇌ malonyl-CoA(5-) + holo-[acyl-carrier protein] in the intracellular. Malonyl-CoA:[acyl-carrier-protein] S-malonyltransferase (EC 2.3.1.0, 2.3.1.39, 2.3.1.85, 2.3.1.86), encoded by KUI_0498.
- H(+) + malonyl-CoA(5-) + ADP + phosphate ⇌ acetyl-CoA(4-) + ATP + bicarbonate in the intracellular. Acetyl-CoA:carbon-dioxide ligase (ADP-forming) (EC 6.4.1.2), encoded by KUI_0488 or KUI_0598 or KUI_1397 or KUI_1398.